One subsystem of AGORA2 Acinetobacter baumannii AB 2008 15 70, a genome-scale metabolic model of Acinetobacter baumannii AB 2008 15 70, version 2.01: 10 reactions and 18 genes.

- L-alanine ⇌ D-alanine in the cytosol. Alanine Racemase (EC 5.1.1.1), encoded by 1221259.3.1360.peg or 1221259.3.3543.peg. Rhea 20252; KEGG R00401; MetaNetX MNXR95693.
- 2 D-alanine + ATP → ADP + D-Alanyl-D-alanine + H+ + phosphate in the cytosol. D-alanine--D-alanine ligase (EC 6.3.2.4), no gene assigned. MetaNetX MNXR614.
- D-alanine + FAD + H2O → FADH2 + Ammonium + Pyruvate in the cytosol. D-Amino acid dehydrogenase (EC 1.4.99.1), encoded by B755_RS0107310 or B755_RS0114555. MetaNetX MNXR82105.
- 2-methyl-3-oxopropanoate + L-alanine ⇌ (S)-3-aminoisobutyric acid + Pyruvate in the cytosol. ala-L[c]:3-oxopropanoate aminotransferase (EC 2.6.1.18), encoded by B755_RS0117925. MetaNetX MNXR6030.
- N(omega)-(L-Arginino)succinate ⇌ L-arginine + Fumarate in the cytosol. Argininosuccinate Lyase (EC 4.3.2.1), encoded by 1221259.3.3001_25.peg or 1221259.3.493_26.peg. Rhea 24023; KEGG R01086; MetaNetX MNXR95948.
- L-aspartate + ATP + L-citrulline → AMP + N(omega)-(L-Arginino)succinate + H+ + Diphosphate in the cytosol. Argininosuccinate Synthase (EC 6.3.4.5), encoded by 1221259.3.139_23.peg. Rhea 10935; KEGG R01954; MetaNetX MNXR95949.
- L-aspartate + ATP + L-glutamine + H2O → AMP + L-asparagine + L-glutamate + H+ + Diphosphate in the cytosol. Asparagine Synthase (Glutamine-Hydrolysing) (EC 6.3.5.4), no gene assigned. Rhea 12231; KEGG R00578; MetaNetX MNXR96059.
- L-asparagine + H2O → L-aspartate + Ammonium in the cytosol. L-Asparagine Amidohydrolase / Cyanoamino Acid Metabolism / Nitrogen Metabolism Ec:3.5.1.1 Ec:3.5.1.38, encoded by 1221259.3.3829_15.peg or 1221259.3.63_16.peg. MetaNetX MNXR81754.
- L-aspartate → Fumarate + Ammonium in the cytosol. L-aspartase (EC 4.3.1.1), encoded by B755_RS0103135. Rhea 16604; KEGG R00490; MetaNetX MNXR96099.
- 2-Oxoglutarate + L-aspartate ⇌ L-glutamate + Oxaloacetate in the cytosol. Aspartate Transaminase (EC 2.6.1.1), encoded by 1221259.3.1281.peg or 1221259.3.1429.peg or 1221259.3.1556.peg or 1221259.3.1571.peg or 1221259.3.2077.peg or 1221259.3.2670.peg or 1221259.3.2701.peg. Rhea 21827; KEGG R00355; MetaNetX MNXR96079.

Genes: 1221259.3.1360.peg, 1221259.3.3543.peg, 1221259.3.3001_25.peg, 1221259.3.493_26.peg, 1221259.3.139_23.peg, B755_RS0103135, 1221259.3.1281.peg, 1221259.3.1429.peg, 1221259.3.1556.peg, 1221259.3.1571.peg, 1221259.3.2077.peg, 1221259.3.2670.peg, 1221259.3.2701.peg, B755_RS0107310, B755_RS0114555, B755_RS0117925, 1221259.3.3829_15.peg, 1221259.3.63_16.peg

Subsystem: Alanine and aspartate metabolism